One subsystem of 29385.324 (emmamglass/PATHGENN), a genome-scale metabolic model of Staphylococcus saprophyticus: 31 reactions and 57 genes.
The model file names no subsystems; reactions are grouped by the subsystem or pathway that their identifiers have in BiGG, VMH, KEGG or MetaCyc, so a group may be only a fragment of its pathway.
Identifiers like sarl:SAP2_19690 are KEGG genes, often of other species, which seem to stand in for this genome's matching genes.

1. Protein-N(pai)-phosphohistidine:sugar N(pai)-phosphotransferase, EC 2.7.1.69
   Protein N-pros-phosphohistidine + ALPHA-D-GLUCOSE <=> Protein histidine + 6-O-phosphonato-alpha-D-glucopyranose  (cytosol)
   Genes: sarl:SAP2_19690 or ssp:SSP1317 or ssp:SSP0234 or snl:BJD96_01590 or ssp:SSP0336

2. Protein-N(pai)-phosphohistidine:sugar N(pai)-phosphotransferase, EC 2.7.1.69
   Salicin + Protein N-pros-phosphohistidine <=> Salicin-6P + Protein histidine  (cytosol)
   Genes: sarl:SAP2_19690 or ssp:SSP1317

3. Salicin 6-phosphate glucohydrolase, EC 3.2.1.86
   Salicin-6P + H2O <=> Saligenin + beta-D-Glucose 6-phosphate  (cytosol)
   Genes: sscu:CEP64_10740 or ssp:SSP0125 or sxl:SXYLSMQ121_0523

4. Arbutin 6-phosphate glucohydrolase, EC 3.2.1.86
   Arbutin-6P + H2O <=> Quinol + beta-D-Glucose 6-phosphate  (cytosol)
   Genes: sscu:CEP64_10740 or ssp:SSP0125 or sxl:SXYLSMQ121_0523

5. Glucose-6-Phosphate Isomerase, EC 5.1.3.15, 5.3.1.9
   D-glucose-6-phosphate <=> beta-D-Glucose 6-phosphate  (cytosol)
   Genes: ers:K210_07615 or ssp:SSP1813

6. Glucose-6-Phosphate Isomerase, EC 5.3.1.9
   beta-D-Glucose 6-phosphate <=> D-fructose-6-phosphate  (cytosol)
   Genes: ers:K210_07615 or ssp:SSP1813

7. Glucokinase, EC 2.7.1.1, 2.7.1.2
   ATP + beta-D-Glucose <=> ADP + H+ + beta-D-Glucose 6-phosphate  (cytosol)
   Genes: rgu:A4W93_04245 or ssp:SSP1209 or myl:C3E77_01360 or rbn:RBXJA2T_07373 or cbn:CbC4_0653

8. Protein-N(pai)-phosphohistidine:sugar N(pai)-phosphotransferase, EC 2.7.1.69
   Ursin + Protein N-pros-phosphohistidine <=> Arbutin-6P + Protein histidine  (cytosol)
   Genes: sarl:SAP2_19690 or ssp:SSP1317

9. RXN-6182, EC 5.3.1.9
   6-O-phosphonato-alpha-D-glucopyranose <=> 6-O-phosphonato-beta-D-fructofuranose  (cytosol)
   Genes: ers:K210_07615 or ssp:SSP1813

10. D-fructose 1,6-diphosphatase, EC 3.1.3.11
   1,6-di-O-phosphonato-beta-D-fructofuranose + H2O <=> Phosphate + 6-O-phosphonato-beta-D-fructofuranose  (cytosol)
   Genes: ssp:SSP0398

11. 6-phosphofructokinase, EC 2.7.1.11
   ATP + 6-O-phosphonato-beta-D-fructofuranose <=> ADP + H+ + 1,6-di-O-phosphonato-beta-D-fructofuranose  (cytosol)
   Genes: seqo:SE1039_15180

12. 1,6-Diphosphofructose aldolase, EC 4.1.2.13
   1,6-di-O-phosphonato-beta-D-fructofuranose <=> Glycerone-phosphate + Glyceraldehyde3-phosphate  (cytosol)
   Genes: ssp:SSP0191 or ssp:SSP0759

13. Triosephosphate Isomerase, EC 5.3.1.1
   Glyceraldehyde3-phosphate <=> Glycerone-phosphate  (cytosol)
   Genes: ssp:SSP1914

14. 3-phosphoglyceraldehyde dehydrogenase, EC 1.2.1.12, 1.2.1.59
   NAD + Phosphate + Glyceraldehyde3-phosphate <=> NADH + H+ + 1,3-Bisphospho-D-glycerate  (cytosol)
   Genes: ssp:SSP1916 or ssp:SSP1078

15. 3-PGK, EC 2.7.2.3
   ATP + 3-Phosphoglycerate <=> 1,3-Bisphospho-D-glycerate + ADP  (cytosol)
   Genes: ssp:SSP1915

16. ATP:alpha-D-glucose 6-phosphotransferase, EC 2.7.1.1, 2.7.1.2
   ATP + ALPHA-D-GLUCOSE <=> ADP + H+ + 6-O-phosphonato-alpha-D-glucopyranose  (cytosol)
   Genes: rgu:A4W93_04245 or ssp:SSP1209 or myl:C3E77_01360 or rbn:RBXJA2T_07373 or cbn:CbC4_0653

17. 2-Phospho-D-glycerate 2,3-phosphomutase, EC 5.4.2.1, 5.4.2.11, 5.4.2.12
   3-Phosphoglycerate <=> 2-Phospho-D-glycerate  (cytosol)
   Genes: ssp:SSP2337 or ssp:SSP1913 or ssp:SSP0483

18. 14-3-2-protein, EC 4.2.1.11
   2-Phospho-D-glycerate <=> H2O + Phosphoenolpyruvate  (cytosol)
   Genes: ssp:SSP1912

19. ATP:pyruvate 2-O-phosphotransferase, EC 2.7.1.40
   ADP + Phosphoenolpyruvate + H+ <=> ATP + Pyruvate  (cytosol)
   Genes: ssp:SSP1069

20. pyruvate dehydrogenase E1 component alpha subunit, EC 1.2.4.1, 2.2.1.6, 4.1.1.1
   Pyruvate + TPP + H+ => 2-Hydroxyethyl-ThPP + CO2  (cytosol)
   Genes: ssp:SSP1696 or ssp:SSP0824 or ssp:SSP0082 or ssp:SSP0823 or ssp:SSP1695

21. 2-(alpha-Hydroxyethyl)thiamine diphosphate:lipoamide, EC 1.2.4.1
   Lipoamide + 2-Hydroxyethyl-ThPP <=> TPP + S-Acetyldihydrolipoamide  (cytosol)
   Genes: ssp:SSP1696 or ssp:SSP1695

22. DIHYDLIPACETRANS-RXN, EC 2.3.1.12
   Acetyl-CoA + Dihydrolipoamide <=> CoA + S-Acetyldihydrolipoamide  (cytosol)
   Genes: ssp:SSP1694

23. (S)-Lactate:NAD+ oxidoreductase, EC 1.1.1.27
   NAD + L-Lactate <=> NADH + Pyruvate + H+  (cytosol)
   Genes: ssp:SSP1001 or ssp:SSP0249

24. pyruvate synthase, EC 1.2.7.-, 1.2.7.1
   CoA + Pyruvate + 2 Oxidizedferredoxin <=> CO2 + Acetyl-CoA + H+ + 2 Reducedferredoxin  (cytosol)
   Genes: ssp:SSP1475 or ssp:SSP1476

25. ATP:oxaloacetate carboxy-lyase (transphosphorylating), EC 4.1.1.49
   ATP + Oxaloacetate <=> ADP + CO2 + Phosphoenolpyruvate  (cytosol)
   Genes: ssp:SSP0975

26. ALCOHOL-DEHYDROG-RXN, EC 1.1.1.1, 1.1.1.71
   Ethanol + NAD <=> NADH + H+ + Acetaldehyde  (cytosol)
   Genes: sca:SCA_2372 or ene:ENT_01630 or barn:D1092_04915 or reh:H16_B1699 or efa:EF0111 or ssp:SSP1623

27. Aldehyde Dehydrogenase, Putative (Aldh), EC 1.2.1.3, 1.2.1.5
   H2O + NAD + Acetaldehyde <=> NADH + Acetate + 2 H+  (cytosol)
   Genes: sld:T261_0279 or snl:BJD96_13970 or ssp:SSP0762 or ssp:SSP0871

28. Acetyl-Coa Synthetase, EC 6.2.1.1
   ATP + CoA + Acetate => PPi + AMP + Acetyl-CoA + H+  (cytosol)
   Genes: ssp:SSP1030 or ssp:SSP2389

29. Enzyme N6-(Dihydrolipoyl)Lysine:Nad+ Oxidoreductase; Dihydrolipoyl Dehydrogenase, EC 1.8.1.4
   Dihydrolipoamide-E + NAD <=> NADH + H+ + Enzyme N6-(lipoyl)lysine  (cytosol)
   Genes: ssp:SSP1237 or ssp:SSP1693 or grc:GI584_10235

30. Aldose 1-epimerase, EC 5.1.3.3
   D-Glucose <=> beta-D-Glucose  (cytosol)
   Genes: ssp:SSP0566

31. Phosphoglucomutase, EC 5.4.2.2, 5.4.2.5
   Glucose-1-phosphate <=> D-glucose-6-phosphate  (cytosol)
   Genes: stur:STURON_00823 or ssp:SSP1737

Subsystem: Glycolysis / Gluconeogenesis